# Pyrimidine metabolism - Bacillus thuringiensis YBT-1518
KEGG pathway bthu00240
Organism: Bacillus thuringiensis YBT-1518 (Prokaryotes > Bacteria > Bacilli > Bacillus)
Projected from a reference pathway through KEGG orthologs, so not all of it need apply to this organism.
Class: Metabolism > Nucleotide metabolism

[Pyrimidine ribonucleotide biosynthesis, UMP => UDP/UTP,CDP/CTP (module M00052, complete in this genome)]
1. UMP <=> UDP. ATP + UMP <=> ADP + UDP (R00158, EC 2.7.4.22). Catalysed by uridylate kinase: pyrH (YBT1518_10065), pyrH (YBT1518_20975).
2. UDP <=> UTP. ATP + UDP <=> ADP + UTP (R00156, EC 2.7.4.6). Catalysed by nucleoside-diphosphate kinase: ndk (YBT1518_08605).
3. UTP => CTP. ATP + UTP + Ammonia <=> ADP + Orthophosphate + CTP (R00571, EC 6.3.4.2). Catalysed by CTP synthase: pyrG (YBT1518_30030). Alternatively: ATP + UTP + L-Glutamine + H2O <=> ADP + Orthophosphate + CTP + L-Glutamate (R00573, EC 6.3.4.2). Catalysed by CTP synthase: pyrG.
4. CTP <=> CDP. ATP + CDP <=> ADP + CTP (R00570, EC 2.7.4.6). Catalysed by nucleoside-diphosphate kinase: ndk.

[Deoxyribonucleotide biosynthesis, ADP/GDP/CDP/UDP => dATP/dGTP/dCTP/dUTP (module M00053, complete in this genome)]
1. ADP => dADP. dADP + Thioredoxin disulfide + H2O <=> Thioredoxin + ADP (R02017, EC 1.17.4.1). Catalysed by ribonucleoside-diphosphate reductase alpha chain: YBT1518_07785; ribonucleoside-diphosphate reductase beta chain: nrdF (YBT1518_07790).
2. dADP => dATP. ATP + dADP <=> ADP + dATP (R01137, EC 2.7.4.6). Catalysed by nucleoside-diphosphate kinase: ndk.
3. New starting compound: GDP => dGDP. dGDP + Thioredoxin disulfide + H2O <=> GDP + Thioredoxin (R02019, EC 1.17.4.1). Catalysed by ribonucleoside-diphosphate reductase alpha chain: YBT1518_07785; ribonucleoside-diphosphate reductase beta chain: nrdF.
4. dGDP => dGTP. ATP + dGDP <=> ADP + dGTP (R01857, EC 2.7.4.6). Catalysed by nucleoside-diphosphate kinase: ndk.
5. New starting compound: CDP => dCDP. dCDP + Thioredoxin disulfide + H2O <=> Thioredoxin + CDP (R02024, EC 1.17.4.1). Catalysed by ribonucleoside-diphosphate reductase alpha chain: YBT1518_07785; ribonucleoside-diphosphate reductase beta chain: nrdF.
6. dCDP <=> dCTP. ATP + dCDP <=> ADP + dCTP (R02326, EC 2.7.4.6). Catalysed by nucleoside-diphosphate kinase: ndk.
7. New starting compound: UDP => dUDP. dUDP + Thioredoxin disulfide + H2O <=> Thioredoxin + UDP (R02018, EC 1.17.4.1). Catalysed by ribonucleoside-diphosphate reductase alpha chain: YBT1518_07785; ribonucleoside-diphosphate reductase beta chain: nrdF.
8. dUDP <=> dUTP. ATP + dUDP <=> ADP + dUTP (R02331, EC 2.7.4.6). Catalysed by nucleoside-diphosphate kinase: ndk.

[De novo pyrimidine biosynthesis, glutamine (+ PRPP) => UMP (module M00051, partly present)]
1. L-Glutamine => Carbamoyl phosphate. 2 ATP + L-Glutamine + HCO3- + H2O <=> 2 ADP + Orthophosphate + L-Glutamate + Carbamoyl phosphate (R00575, EC 6.3.5.5). Catalysed by carbamoyl-phosphate synthase large subunit: carB (YBT1518_21305); carbamoyl-phosphate synthase small subunit: YBT1518_21310.
2. Carbamoyl phosphate => N-Carbamoyl-L-aspartate. Carbamoyl phosphate + L-Aspartate <=> Orthophosphate + N-Carbamoyl-L-aspartate (R01397, EC 2.1.3.2). Catalysed by aspartate carbamoyltransferase catalytic subunit: pyrB (YBT1518_21320).
3. N-Carbamoyl-L-aspartate <=> (S)-Dihydroorotate. (S)-Dihydroorotate + H2O <=> N-Carbamoyl-L-aspartate (R01993, EC 3.5.2.3). Catalysed by dihydroorotase: pyrC (YBT1518_21315), YBT1518_26835.
4. (S)-Dihydroorotate <=> Orotate. (S)-Dihydroorotate + NAD+ <=> Orotate + H+ + NADH (R01869, EC 1.3.1.14). Catalysed by dihydroorotate dehydrogenase electron transfer subunit: YBT1518_21300; dihydroorotate dehydrogenase (NAD+) catalytic subunit: YBT1518_21295.
5. Orotate + 5-Phospho-alpha-D-ribose 1-diphosphate <=> Orotidine 5'-phosphate. Orotidine 5'-phosphate + Diphosphate <=> Orotate + 5-Phospho-alpha-D-ribose 1-diphosphate (R01870, EC 2.4.2.10). Catalysed by orotate phosphoribosyltransferase: pyrE (YBT1518_21285).
6. Orotidine 5'-phosphate => UMP. Orotidine 5'-phosphate <=> UMP + CO2 (R00965, EC 4.1.1.23). Catalysed by orotidine-5'-phosphate decarboxylase: YBT1518_21290.

[Pyrimidine deoxyribonucleotide biosynthesis, UDP => dTTP (module M00938, partly present)]
1. UDP => dUDP. Reaction R02018 (YBT1518_07785, nrdF), as in step 7 of module M00053.
2. dUDP <=> dUTP. Reaction R02331 (ndk), as in step 8 of module M00053.
3. dUTP => dUMP. Reaction R02100. No gene is listed for this step.
4. dUMP => dTMP. dUMP + 5,10-Methylenetetrahydrofolate <=> Dihydrofolate + dTMP (R02101, EC 2.1.1.45). Catalysed by thymidylate synthase: thyA (YBT1518_12190).
5. dTMP => dTDP. ATP + dTMP <=> ADP + dTDP (R02094, EC 2.7.4.9). Catalysed by dTMP kinase: tmk (YBT1518_00125).
6. dTDP <=> dTTP. ATP + dTDP <=> ADP + dTTP (R02093, EC 2.7.4.6). Catalysed by nucleoside-diphosphate kinase: ndk.

[Further reactions]
- Uracil => UMP. UMP + Diphosphate <=> Uracil + 5-Phospho-alpha-D-ribose 1-diphosphate (R00966, EC 2.4.2.9). Catalysed by uracil phosphoribosyltransferase: upp (YBT1518_29905); pyrimidine operon attenuation protein / uracil phosphoribosyltransferase: YBT1518_21330.
- UMP => Uridine. UMP + H2O <=> Uridine + Orthophosphate (R00963, EC 3.1.3.5). Catalysed by 5'-nucleotidase: YBT1518_22695, YBT1518_27665; 5'-nucleotidase / UDP-sugar diphosphatase: YBT1518_17050.
- Uridine => UMP. ATP + Uridine <=> ADP + UMP (R00964, EC 2.7.1.48). Catalysed by uridine kinase: YBT1518_16525, YBT1518_16730, YBT1518_24355, YBT1518_14065.
- Uridine => UMP. UTP + Uridine <=> UDP + UMP (R00967). Catalysed by uridine kinase: YBT1518_16525, YBT1518_16730, YBT1518_24355, YBT1518_14065.
- Uridine => UMP. GTP + Uridine <=> GDP + UMP (R00968, EC 2.7.1.48). Catalysed by uridine kinase: YBT1518_16525, YBT1518_16730, YBT1518_24355, YBT1518_14065.
- Uridine => UMP. ITP + Uridine <=> IDP + UMP (R00970). Catalysed by uridine kinase: YBT1518_16525, YBT1518_16730, YBT1518_24355, YBT1518_14065.
- Uridine <=> Uracil. Uridine + Orthophosphate <=> Uracil + alpha-D-Ribose 1-phosphate (R01876, EC 2.4.2.2). Catalysed by pyrimidine-nucleoside phosphorylase: YBT1518_10570, YBT1518_22620.
- Uridine => UMP. dGTP + Uridine <=> dGDP + UMP (R01880). Catalysed by uridine kinase: YBT1518_16525, YBT1518_16730, YBT1518_24355, YBT1518_14065.
- Uridine => UMP. dTTP + Uridine <=> dTDP + UMP (R02097). Catalysed by uridine kinase: YBT1518_16525, YBT1518_16730, YBT1518_24355, YBT1518_14065.
- Uridine => UMP. dCTP + Uridine <=> dCDP + UMP (R02327). Catalysed by uridine kinase: YBT1518_16525, YBT1518_16730, YBT1518_24355, YBT1518_14065.
- Uridine => UMP. dUTP + Uridine <=> dUDP + UMP (R02332). Catalysed by uridine kinase: YBT1518_16525, YBT1518_16730, YBT1518_24355, YBT1518_14065.
- dUMP => dUDP. ATP + dUMP <=> ADP + dUDP (R02098, EC 2.7.4.9). Catalysed by dTMP kinase: tmk.
- dUMP => Deoxyuridine. dUMP + H2O <=> Deoxyuridine + Orthophosphate (R02102, EC 3.1.3.5). Catalysed by 5'-nucleotidase: YBT1518_22695, YBT1518_27665; 5'-nucleotidase / UDP-sugar diphosphatase: YBT1518_17050.
- Deoxyuridine => dUMP. ATP + Deoxyuridine <=> ADP + dUMP (R02099, EC 2.7.1.21). Catalysed by thymidine kinase: YBT1518_29985.
- Deoxyuridine <=> Uracil. Deoxyuridine + Orthophosphate <=> Uracil + 2-Deoxy-D-ribose 1-phosphate (R02484, EC 2.4.2.2). Catalysed by pyrimidine-nucleoside phosphorylase: YBT1518_10570, YBT1518_22620.
- dTMP => Thymidine. dTMP + H2O <=> Thymidine + Orthophosphate (R01569, EC 3.1.3.5). Catalysed by 5'-nucleotidase: YBT1518_22695, YBT1518_27665; 5'-nucleotidase / UDP-sugar diphosphatase: YBT1518_17050.
- Thymidine => dTMP. ATP + Thymidine <=> ADP + dTMP (R01567, EC 2.7.1.21). Catalysed by thymidine kinase: YBT1518_29985.
- Thymidine <=> Thymine + 2-Deoxy-D-ribose 1-phosphate. Thymidine + Orthophosphate <=> Thymine + 2-Deoxy-D-ribose 1-phosphate (R01570, EC 2.4.2.2). Catalysed by pyrimidine-nucleoside phosphorylase: YBT1518_10570, YBT1518_22620.
- dTTP => dTMP. dTTP + H2O <=> dTMP + Diphosphate (R11323, EC 3.6.1.-). Catalysed by nucleoside triphosphate pyrophosphatase: YBT1518_24730.
- UTP => UMP. UTP + H2O <=> UMP + Diphosphate (R00662, EC 3.6.1.-). Catalysed by nucleoside triphosphate pyrophosphatase: YBT1518_24730.
- UTP => dUTP. UTP + Formate <=> dUTP + CO2 + H2O (R11635, EC 1.1.98.6). Catalysed by ribonucleoside-triphosphate reductase (formate): YBT1518_19785.
- CTP => CMP. CTP + H2O <=> CMP + Diphosphate (R00515, EC 3.6.1.-). Catalysed by nucleoside triphosphate pyrophosphatase: YBT1518_24730.
- Cytosine <=> Cytidine. Cytidine + Orthophosphate <=> Cytosine + alpha-D-Ribose 1-phosphate (R02296, EC 2.4.2.2). Catalysed by pyrimidine-nucleoside phosphorylase: YBT1518_10570, YBT1518_22620.
- Cytidine => CMP. ATP + Cytidine <=> ADP + CMP (R00513, EC 2.7.1.48). Catalysed by uridine kinase: YBT1518_16525, YBT1518_16730, YBT1518_24355, YBT1518_14065.
- CMP => Cytidine. CMP + H2O <=> Cytidine + Orthophosphate (R00511, EC 3.1.3.5). Catalysed by 5'-nucleotidase: YBT1518_22695, YBT1518_27665; 5'-nucleotidase / UDP-sugar diphosphatase: YBT1518_17050.
- Cytidine => CMP. UTP + Cytidine <=> UDP + CMP (R00516). Catalysed by uridine kinase: YBT1518_16525, YBT1518_16730, YBT1518_24355, YBT1518_14065.
- CMP <=> CDP. ATP + CMP <=> ADP + CDP (R00512, EC 2.7.4.25). Catalysed by CMP/dCMP kinase: cmk (YBT1518_08510).
- dCMP => dUMP. dCMP + H2O <=> dUMP + Ammonia (R01663, EC 3.5.4.12). Catalysed by dCMP deaminase: YBT1518_24075.
- dCMP => Deoxycytidine. dCMP + H2O <=> Deoxycytidine + Orthophosphate (R01664, EC 3.1.3.5). Catalysed by 5'-nucleotidase: YBT1518_22695, YBT1518_27665; 5'-nucleotidase / UDP-sugar diphosphatase: YBT1518_17050.
- Deoxycytidine => dCMP. ATP + Deoxycytidine <=> ADP + dCMP (R01666, EC 2.7.1.74). Catalysed by deoxyadenosine/deoxycytidine kinase: YBT1518_00070.
- dCMP <=> dCDP. ATP + dCMP <=> ADP + dCDP (R01665, EC 2.7.4.25). Catalysed by CMP/dCMP kinase: cmk.
- 2'-Deoxy-5-hydroxymethylcytidine-5'-diphosphate => 2'-Deoxy-5-hydroxymethylcytidine-5'-triphosphate. 2'-Deoxy-5-hydroxymethylcytidine-5'-diphosphate + ATP <=> 2'-Deoxy-5-hydroxymethylcytidine-5'-triphosphate + ADP (R00139, EC 2.7.4.6). Catalysed by nucleoside-diphosphate kinase: ndk.
- Deoxycytidine => Deoxyuridine. Deoxycytidine + H2O <=> Deoxyuridine + Ammonia (R02485, EC 3.5.4.5). Catalysed by cytidine deaminase: YBT1518_10575, YBT1518_23945.
- Cytidine => CMP. GTP + Cytidine <=> GDP + CMP (R00517, EC 2.7.1.48). Catalysed by uridine kinase: YBT1518_16525, YBT1518_16730, YBT1518_24355, YBT1518_14065.
- Cytidine => CMP. dATP + Cytidine <=> dADP + CMP (R01548). Catalysed by uridine kinase: YBT1518_16525, YBT1518_16730, YBT1518_24355, YBT1518_14065.
- Cytidine => Uridine. Cytidine + H2O <=> Uridine + Ammonia (R01878, EC 3.5.4.5). Catalysed by cytidine deaminase: YBT1518_10575, YBT1518_23945.
- Cytidine => CMP. dGTP + Cytidine <=> dGDP + CMP (R02091). Catalysed by uridine kinase: YBT1518_16525, YBT1518_16730, YBT1518_24355, YBT1518_14065.
- Cytidine => CMP. dCTP + Cytidine <=> dCDP + CMP (R02371). Catalysed by uridine kinase: YBT1518_16525, YBT1518_16730, YBT1518_24355, YBT1518_14065.
- Cytidine => CMP. dUTP + Cytidine <=> dUDP + CMP (R02372). Catalysed by uridine kinase: YBT1518_16525, YBT1518_16730, YBT1518_24355, YBT1518_14065.
- CTP => dCTP. CTP + Formate <=> dCTP + CO2 + H2O (R11636, EC 1.1.98.6). Catalysed by ribonucleoside-triphosphate reductase (formate): YBT1518_19785.
- 2',3'-Cyclic UMP => 3'-UMP. 2',3'-Cyclic UMP + H2O <=> 3'-UMP (R03538, EC 3.1.4.16). Catalysed by 2',3'-cyclic-nucleotide 2'-phosphodiesterase / 3'-nucleotidase: YBT1518_15090, YBT1518_20295, YBT1518_22805; 2',3'-cyclic-nucleotide 2'-phosphodiesterase: YBT1518_20740.
- 3'-UMP => Uridine. 3'-UMP + H2O <=> Uridine + Orthophosphate (R01877, EC 3.1.3.6). Catalysed by 2',3'-cyclic-nucleotide 2'-phosphodiesterase / 3'-nucleotidase: YBT1518_15090, YBT1518_20295, YBT1518_22805.
- 2',3'-Cyclic CMP => 3'-CMP. 2',3'-Cyclic CMP + H2O <=> 3'-CMP (R03929, EC 3.1.4.16). Catalysed by 2',3'-cyclic-nucleotide 2'-phosphodiesterase / 3'-nucleotidase: YBT1518_15090, YBT1518_20295, YBT1518_22805; 2',3'-cyclic-nucleotide 2'-phosphodiesterase: YBT1518_20740.
- 3'-CMP => Cytidine. 3'-CMP + H2O <=> Cytidine + Orthophosphate (R02370, EC 3.1.3.6). Catalysed by 2',3'-cyclic-nucleotide 2'-phosphodiesterase / 3'-nucleotidase: YBT1518_15090, YBT1518_20295, YBT1518_22805.

[Compounds on the reference map, across all species]
UDP; DNA; RNA; CMP; CTP; L-Glutamine; UTP; Urea; beta-Alanine; UMP; Uracil; CDP; 5-Phospho-alpha-D-ribose 1-diphosphate; Carbamoyl phosphate; Thymine; Thymidine; 3-Oxopropanoate; dCMP; Orotate; Uridine; (S)-Dihydroorotate; dTDP; dTMP; dUMP; Cytosine; Malonate; 5,6-Dihydrouracil; N-Carbamoyl-L-aspartate; dCTP; dTTP; dUTP; Cytidine; Deoxyuridine; 2-Deoxy-D-ribose 1-phosphate; dCDP; Barbiturate; Deoxycytidine; 3',5'-Cyclic CMP; 3-Hydroxypropanoate; Orotidine 5'-phosphate; Pseudouridine 5'-phosphate; (R)-3-Amino-2-methylpropanoate; dUDP; 3'-UMP; Carbamate; Pseudouridine; Methylmalonate; 2',3'-Cyclic CMP; 2',3'-Cyclic UMP; 5-Methylcytosine; 3-Ureidopropionate; 5-Hydroxymethyldeoxycytidylate; 5-Methylbarbiturate; 3'-CMP; P1,P4-Bis(5'-uridyl) tetraphosphate; 2'-Deoxy-5-hydroxymethylcytidine-5'-diphosphate; 2'-Deoxy-5-hydroxymethylcytidine-5'-triphosphate; 3-Oxo-3-ureidopropanoate; (Z)-3-Ureidoacrylate peracid; (Z)-3-Peroxyaminoacrylate; Aminoacrylate; Ureidoacrylate; 3-Oxo-3-ureidoisobutyrate; (R)-5,6-Dihydrothymine; (R)-3-Ureidoisobutyrate; 3',5'-Cyclic UMP

[Modules complete in this genome]
- Pyrimidine ribonucleotide biosynthesis, UMP => UDP/UTP,CDP/CTP (M00052)
- Deoxyribonucleotide biosynthesis, ADP/GDP/CDP/UDP => dATP/dGTP/dCTP/dUTP (M00053)

[Related pathways]
- Pentose phosphate pathway; Arginine biosynthesis; Alanine, aspartate and glutamate metabolism; Valine, leucine and isoleucine degradation; beta-Alanine metabolism
